Zeatin biosynthesis in Klebsiella pneumoniae VAKPC278
Subsystem of AGORA2 Klebsiella pneumoniae VAKPC278, a genome-scale metabolic model of Klebsiella pneumoniae VAKPC278, version 2.01. It holds 3 reactions and 4 genes.
Reactions are grouped by the subsystem they have in other AGORA2 strains.

- ATP + Dimethylallyl diphosphate + H+ ⇌ Isopentenyladenosine-5-triphosphate + Diphosphate in the cytoplasm. 2-Isopentenyl-diphosphate:ATP delta2-isopentenyltransferase, encoded by Y976_RS11650 or WP_002918371.1.
- O-Acetyl-L-serine + trans-Zeatin ⇌ Acetate + H+ + Lupinate in the cytoplasm. O-Acetyl-L-serine acetate-lyase (adding N6-substituted adenine), encoded by WP_002895086.1 or WP_002909064.1.
- ADP + Dimethylallyl diphosphate + H+ ⇌ Isopnetenyladenosine-5-diphosphate + Diphosphate in the cytoplasm. 2-Isopentenyl-diphosphate:ADP delta2-isopentenyltransferase, encoded by WP_002918371.1 or Y976_RS11650.

Genes: Y976_RS11650, WP_002918371.1, WP_002895086.1, WP_002909064.1